One subsystem of KBase model GCF_000024885.1, a genome-scale metabolic model of Sulfurospirillum deleyianum DSM 6946: 11 reactions and 9 genes.
The model file names no subsystems; reactions are grouped by the subsystem or pathway that their identifiers have in BiGG, VMH, KEGG or MetaCyc, so a group may be only a fragment of its pathway.

1. acetyl-CoA:L-serine O-acetyltransferase, EC 2.3.1.30
   Acetyl-CoA + L-Serine => CoA + O-Acetyl-L-serine  (cytosol)
   Genes: SDEL_RS06540

2. O3-acetyl-L-serine:hydrogen-sulfide 2-amino-2-carboxyethyltransferase, EC 2.5.1.47, 2.5.1.65
   H2S + O-Acetyl-L-serine => Acetate + L-Cysteine  (cytosol)
   Genes: SDEL_RS06750

3. O4-succinyl-L-homoserine:hydrogen sulfide S-(3-amino-3-carboxypropyl)transferase, EC 2.5.1.-, 2.5.1.48
   H2S + O-Succinyl-L-homoserine => Succinate + Homocysteine  (cytosol)
   Genes: SDEL_RS06740

4. S-Adenosyl-L-methionine:L-homocysteine S-methyltransferase, EC 2.1.1.10
   S-Adenosyl-L-methionine + Homocysteine <=> S-Adenosyl-homocysteine + L-Methionine + H+  (cytosol)
   Genes: SDEL_RS06240

5. 5-Methyltetrahydropteroyltri-L-glutamate:L-homocysteine S-methyltransferase, EC 2.1.1.14
   Homocysteine + 5-Methyltetrahydropteroyltri-L-glutamate <=> L-Methionine + Tetrahydropteroyltri-L-glutamate  (cytosol)
   Genes: SDEL_RS04255

6. ATP:L-methionine S-adenosyltransferase, EC 2.5.1.6
   H2O + ATP + L-Methionine => Phosphate + PPi + S-Adenosyl-L-methionine + H+  (cytosol)
   Genes: SDEL_RS08180

7. L-methionine:oxidized-thioredoxin S-oxidoreductase, EC 1.8.4.13, 1.8.4.14
   H2O + L-Methionine + trdox <=> L-Methionine S-oxide + trdrd  (cytosol)
   Genes: SDEL_RS05955

8. O-acetyl-L-homoserine acetate-lyase (L-homocysteine forming)
   H2S2O3 + O-Acetyl-L-homoserine + trdrd => Acetate + H+ + Sulfite + Homocysteine + trdox  (cytosol)
   Genes: SDEL_RS06740

9. 5-Methyltetrahydrofolate:L-homocysteine S-methyltransferase, EC 2.1.1.13
   Homocysteine + 5-Methyltetrahydrofolate <=> L-Methionine + Tetrahydrofolate  (cytosol)
   Genes: SDEL_RS07520

10. Acetyl-CoA:L-homoserine O-acetyltransferase, EC 2.3.1.31
   Acetyl-CoA + L-Homoserine => CoA + O-Acetyl-L-homoserine  (cytosol)
   Genes: SDEL_RS02515

11. O-acetyl-L-homoserine:hydrogen sulfide S-(3-amino-3-carboxypropyl)transferase, EC 2.5.1.49, 4.2.99.10
   H2S + O-Acetyl-L-homoserine => Acetate + Homocysteine  (cytosol)
   Genes: SDEL_RS06740

Genes: SDEL_RS06540, SDEL_RS06240, SDEL_RS06750, SDEL_RS06740, SDEL_RS04255, SDEL_RS08180, SDEL_RS05955, SDEL_RS02515, SDEL_RS07520

Subsystem: Cysteine and methionine metabolism